Palmitate Biosynthesis (SMP0393954)

Organism: Escherichia coli HS
Category: Metabolite Pathway / Metabolic

Description:
Palmitate is synthesized by stepwise condensation of C2 units to a growing acyl chain. Each elongation cycle results in the addition of two carbons to the acyl chain, and consists of four separate reactions. The pathway starts with acetyl-CoA interacting with hydrogen carbonate through an ATP driven acetyl-CoA carboxylase resulting in a phosphate, an ADP , a hydrogen ion and a malonyl-CoA. The latter compound interacts with a holo-[acp] through a malonyl-CoA-ACP transacylase resulting in a CoA and a malonyl-[acp]. This compound interacts with hydrogen ion, acetyl-CoA through a KASIII resulting in a CoA, carbon dioxide and an acetoacetyl-[acp]. The latter compound interacts with a hydrogen ion through a NADPH driven 3-oxoacyl-[acyl-carrier-protein] reductase resulting in an NADP and a (R) 3-Hydroxybutanoyl-[acp](1). This compound is then dehydrated by a 3-hydroxyacyl-[acyl-carrier-protein] dehydratase resulting in the release of water and a crotonyl-[acp](2). The crotonyl-[acp] interacts with a hydrogen ion through a NADH enoyl-[acyl-carrier-protein] reductase(NAD) resulting in NAD and a butyryl-[acp](3). The butyryl-[acp] interacts with a hydrogen ion, a malonyl-[acp] through a KASI resulting in a holo-[acp],carbon dioxide and a 3-oxo-hexanoyl-[acp](4). The 3-oxo-hexanoyl-[acp] interacts with a hydrogen ion through a NADPH driven 3-oxoacyl-[acyl-carrier-protein] reductase resulting in an NADP and a (R) 3-Hydroxyhexanoyl-[acp](1). This compound is then dehydrated by a 3-hydroxyacyl-[acyl-carrier-protein] dehydratase resulting in the release of water and a trans hex-2-enoyl-[acp](2). The trans hex-2-enoyl-[acp] interacts with a hydrogen ion through a NADH enoyl-[acyl-carrier-protein] reductase(NAD) resulting in NAD and a hexanoyl-[acp](3). The hexanoyl-[acp] interacts with a hydrogen ion, a malonyl-[acp] through a KASI resulting in a holo-[acp],carbon dioxide and a 3-oxo-octanoyl-[acp](4). The 3-oxo-octanoyl-[acp] interacts with a hydrogen ion through a NADPH driven 3-oxoacyl-[acyl-carrier-protein] reductase resulting in an NADP and a (R) 3-Hydroxyoctanoyl-[acp](1). This compound is then dehydrated by a 3-hydroxyacyl-[acyl-carrier-protein] dehydratase resulting in the release of water and a trans oct-2-enoyl-[acp](2). The trans oct-2-enoyl-[acp] interacts with a hydrogen ion through a NADH enoyl-[acyl-carrier-protein] reductase(NAD) resulting in NAD and a octanoyl-[acp](3). The octanoyl-[acp] interacts with a hydrogen ion, a malonyl-[acp] through a KASI resulting in a holo-[acp],carbon dioxide and a 3-oxo-decanoyl-[acp](4). The 3-oxo-decanoyl-[acp] interacts with a hydrogen ion through a NADPH driven 3-oxoacyl-[acyl-carrier-protein] reductase resulting in an NADP and a (R) 3-Hydroxydecanoyl-[acp](1). This compound is then dehydrated by a 3-hydroxyacyl-[acyl-carrier-protein] dehydratase resulting in the release of water and a trans-delta2-decenoyl-[acp](2). The a trans-delta2-decenoyl-[acp] interacts with a hydrogen ion through a NADH enoyl-[acyl-carrier-protein] reductase(NAD) resulting in NAD and a decanoyl-[acp](3). The decanoyl-[acp] interacts with a malonyl-[acp] through a KASI resulting in a holo-[acp],carbon dioxide and a 3-oxo-dodecanoyl-[acp](4). The 3-oxo-dodecanoyl-[acp ]interacts with a hydrogen ion through a NADPH driven 3-oxoacyl-[acyl-carrier-protein] reductase resulting in an NADP and a (R) 3-Hydroxydodecanoyl-[acp](1). This compound is then dehydrated by a 3-hydroxyacyl-[acyl-carrier-protein] dehydratase resulting in the release of water and a trans dodec-2-enoyl-[acp](2). The trans dodec-2-enoyl-[acp] interacts with a hydrogen ion through a NADH enoyl-[acyl-carrier-protein] reductase(NAD) resulting in NAD and a dodecanoyl-[acp](3). This compound can either react with water spontaneously resulting in a hydrogen ion, a holo-[acp] and a dodecanoic acid or it interacts with a hydrogen ion, a malonyl-[acp] through a KASI resulting in a holo-[acp],carbon dioxide and a 3-oxo-myristoyl-[acp](4). The 3-oxo-myristoyl-[acp] interacts with a hydrogen ion through a NADPH driven 3-oxoacyl-[acyl-carrier-protein] reductase resulting in an NADP and a (3R) 3-Hydroxymyristoyl-[acp](1). This compound is then dehydrated by a 3-hydroxyacyl-[acyl-carrier-protein] dehydratase resulting in the release of water and a trans tetradec-2-enoyl-[acp](2). This compound interacts with a hydrogen ion, through a NADH-driven KASI resulting in a NAD and a myristoyl-[acp]. Myristoyl-[acp] with a hydrogen ion, a malonyl-[acp] through a KASI resulting in a holo-[acp],carbon dioxide and a 3-oxo-palmitoyl-[acp](4). The 3-oxo-palmitoyl-[acp] interacts with a hydrogen ion through a NADPH driven 3-oxoacyl-[acyl-carrier-protein] reductase resulting in an NADP and a (3R) 3-Hydroxypalmitoyl-[acp](1). This compound is then dehydrated by a 3-hydroxyacyl-[acyl-carrier-protein] dehydratase resulting in the release of water and a trans hexadecenoyl-[acp](2). The trans hexadecenoyl-[acp] interacts with a hydrogen ion through a NADH enoyl-[acyl-carrier-protein] reductase(NAD) resulting in NAD and a palmitoyl-[acp](3). Palmitoyl then reacts with water spontaneously resulting in a hydrogen ion, a holo-[acp] and palmitic acid. No integral membrane protein required for long chain fatty acid uptake has been identified in E. coli. The transport of long chain fatty acids across the cytoplasmic membrane is dependent on fatty acyl-CoA synthetase. An energised membrane is necessary for fatty acid transport and it has been suggested that uncharged fatty acids flip across the inner membrane by diffusion.

References:
PMID 1355089, PMID 9339543, PMID 9278503, PMID 3040739